AGORA 1.03 Pseudomonas monteilii QM: Glycerophospholipid metabolism (part 2 of 2)
Organism: Pseudomonas monteilii QM
182 reactions and 29 genes.

- H2O + Phosphatidylglycerophosphate (14-methyl-hexadecanoyl, anteiso-C17) → Phosphatidylglycerol (14-methyl-hexadecanoyl, anteiso-C17) + phosphate in the cytosol. anteisoheptadecanoyl-Phosphatidylglycerophosphate phosphohydrolase, encoded by g.24403.CDS.4808.
- CDP-1,2-dianteisoheptadecanoylglycerol (14-methyl-hexadecanoyl, anteiso-C17) + L-serine → CMP + H+ + Phosphatidylserine (14-methyl-hexadecanoyl, anteiso-C17) in the cytosol. anteisoheptadecanoyl-CDPdiacylglycerol-serine O-phosphatidyltransferase, encoded by g.24403.CDS.1249 or g.24403.CDS.5123.
- H+ + Phosphatidylserine (14-methyl-hexadecanoyl, anteiso-C17) → CO2 + Phosphatidylethanolamine (14-methyl-hexadecanoyl, anteiso-C17) in the cytosol. anteisoheptadecanoyl-phosphatidylserine decarboxylase, encoded by g.24403.CDS.1428.
- Glycerol 3-phosphate + H+ + fa1coa,Iso-C14:0 CoA Isotetradecanoyl-CoA → 1-isotetradecanoyl-sn-glycerol 3-phosphate (12-methyl-tridecanoyl, iso-C14) + CoA in the cytosol. isotetradecanoyl-glycerol-3-phosphate O-acyltransferase, encoded by ((g.24403.CDS.2472)) or ((g.24403.CDS.5161) and (g.24403.CDS.4511)).
- 1-isotetradecanoyl-sn-glycerol 3-phosphate (12-methyl-tridecanoyl, iso-C14) + fa1coa,Iso-C14:0 CoA Isotetradecanoyl-CoA → CoA + H+ + 1,2-diisotetradecanoyl-sn-glycerol 3-phosphate (12-methyl-tridecanoyl, iso-C14) in the cytosol. isotetradecanoyl-1-acylglycerol-3-phosphate O-acyltransferase, encoded by g.24403.CDS.2086 or g.24403.CDS.2648 or g.24403.CDS.1304 or g.24403.CDS.4772.
- CTP + H+ + 1,2-diisotetradecanoyl-sn-glycerol 3-phosphate (12-methyl-tridecanoyl, iso-C14) → CDP-1,2-diisotetradecanoylglycerol (12-methyl-tridecanoyl, iso-C14) + Diphosphate in the cytosol. isotetradecanoyl-phosphatidate cytidylyltransferase, encoded by g.24403.CDS.2791 or g.24403.CDS.2079.
- CDP-1,2-diisotetradecanoylglycerol (12-methyl-tridecanoyl, iso-C14) + Glycerol 3-phosphate → CMP + H+ + Phosphatidylglycerophosphate (12-methyltridecanoyl, iso-C14) in the cytosol. isotetradecanoyl-CDPdiacylglycerolsn-glycerol-3-phosphate 3-phosphatidyltransferase, encoded by g.24403.CDS.204 or g.24403.CDS.2475.
- H2O + Phosphatidylglycerophosphate (12-methyltridecanoyl, iso-C14) → Phosphatidylglycerol (12-methyltridecanoyl, iso-C14) + phosphate in the cytosol. isotetradecanoyl-Phosphatidylglycerophosphate phosphohydrolase, encoded by g.24403.CDS.4808.
- CDP-1,2-diisotetradecanoylglycerol (12-methyl-tridecanoyl, iso-C14) + L-serine → CMP + H+ + Phosphatidylserine (12-methyl-tridecanoyl, iso-C14) in the cytosol. isotetradecanoyl-CDPdiacylglycerol-serine O-phosphatidyltransferase, encoded by g.24403.CDS.5123 or g.24403.CDS.1249.
- H+ + Phosphatidylserine (12-methyl-tridecanoyl, iso-C14) → CO2 + Phosphatidylethanolamine (12-methyl-tridecanoyl, iso-C14) in the cytosol. isotetradecanoyl-phosphatidylserine decarboxylase, encoded by g.24403.CDS.1428.
- Glycerol 3-phosphate + H+ + fa3coa,Iso-C15:0 CoA Isopentadecanoyl-CoA → 1-isopentadecanoyl-sn-glycerol 3-phosphate (13-methyl-tetradecanoyl, iso-C15) + CoA in the cytosol. isopentadecanoyl-glycerol-3-phosphate O-acyltransferase, encoded by ((g.24403.CDS.2472)) or ((g.24403.CDS.4511) and (g.24403.CDS.5161)).
- 1-isopentadecanoyl-sn-glycerol 3-phosphate (13-methyl-tetradecanoyl, iso-C15) + fa3coa,Iso-C15:0 CoA Isopentadecanoyl-CoA → CoA + H+ + 1,2-diisopentadecanoyl-sn-glycerol 3-phosphate (13-methyl-tetradecanoyl, iso-C15) in the cytosol. isopentadecanoyl-1-acylglycerol-3-phosphate O-acyltransferase, encoded by g.24403.CDS.4772 or g.24403.CDS.1304 or g.24403.CDS.2648 or g.24403.CDS.2086.
- CTP + H+ + 1,2-diisopentadecanoyl-sn-glycerol 3-phosphate (13-methyl-tetradecanoyl, iso-C15) → CDP-1,2-diisopentadecanoylglycerol (13-methyl-tetradecanoyl, iso-C15) + Diphosphate in the cytosol. isopentadecanoyl-phosphatidate cytidylyltransferase, encoded by g.24403.CDS.2791 or g.24403.CDS.2079.
- CDP-1,2-diisopentadecanoylglycerol (13-methyl-tetradecanoyl, iso-C15) + Glycerol 3-phosphate → CMP + H+ + Phosphatidylglycerophosphate (13-methyltetradecanoyl, iso-C15) in the cytosol. isopentadecanoyl-CDPdiacylglycerolsn-glycerol-3-phosphate 3-phosphatidyltransferase, encoded by g.24403.CDS.2475 or g.24403.CDS.204.
- H2O + Phosphatidylglycerophosphate (13-methyltetradecanoyl, iso-C15) → Phosphatidylglycerol (13-methyltetradecanoyl, iso-C15) + phosphate in the cytosol. isopentadecanoyl-Phosphatidylglycerophosphate phosphohydrolase, encoded by g.24403.CDS.4808.
- CDP-1,2-diisopentadecanoylglycerol (13-methyl-tetradecanoyl, iso-C15) + L-serine → CMP + H+ + Phosphatidylserine (13-methyl-tetradecanoyl, iso-C15) in the cytosol. isopentadecanoyl-CDPdiacylglycerol-serine O-phosphatidyltransferase, encoded by g.24403.CDS.5123 or g.24403.CDS.1249.
- H+ + Phosphatidylserine (13-methyl-tetradecanoyl, iso-C15) → CO2 + Phosphatidylethanolamine (13-methyl-tetradecanoyl, iso-C15) in the cytosol. isopentadecanoyl-phosphatidylserine decarboxylase, encoded by g.24403.CDS.1428.
- Glycerol 3-phosphate + H+ + fa6coa,Iso-C16:0 CoA Isohexadecanoyl-CoA → 1-isohexadecanoyl-sn-glycerol 3-phosphate (14-methyl-pentadecanoyl, iso-C16) + CoA in the cytosol. isohexadecanoyl-glycerol-3-phosphate O-acyltransferase, encoded by ((g.24403.CDS.2472)) or ((g.24403.CDS.5161) and (g.24403.CDS.4511)).
- 1-isohexadecanoyl-sn-glycerol 3-phosphate (14-methyl-pentadecanoyl, iso-C16) + fa6coa,Iso-C16:0 CoA Isohexadecanoyl-CoA → CoA + H+ + 1,2-diisohexadecanoyl-sn-glycerol 3-phosphate (14-methyl-pentadecanoyl, iso-C16) in the cytosol. isohexadecanoyl-1-acylglycerol-3-phosphate O-acyltransferase, encoded by g.24403.CDS.4772 or g.24403.CDS.2648 or g.24403.CDS.2086 or g.24403.CDS.1304.
- CTP + H+ + 1,2-diisohexadecanoyl-sn-glycerol 3-phosphate (14-methyl-pentadecanoyl, iso-C16) → CDP-1,2-diisohexadecanoylglycerol (14-methyl-pentadecanoyl, iso-C16) + Diphosphate in the cytosol. isohexadecanoyl-phosphatidate cytidylyltransferase, encoded by g.24403.CDS.2079 or g.24403.CDS.2791.
- CDP-1,2-diisohexadecanoylglycerol (14-methyl-pentadecanoyl, iso-C16) + Glycerol 3-phosphate → CMP + H+ + Phosphatidylglycerophosphate (14-methylpentadecanoyl, iso-C16) in the cytosol. isohexadecanoyl-CDPdiacylglycerolsn-glycerol-3-phosphate 3-phosphatidyltransferase, encoded by g.24403.CDS.204 or g.24403.CDS.2475.
- H2O + Phosphatidylglycerophosphate (14-methylpentadecanoyl, iso-C16) → Phosphatidylglycerol (14-methylpentadecanoyl, iso-C16) + phosphate in the cytosol. isohexadecanoyl-Phosphatidylglycerophosphate phosphohydrolase, encoded by g.24403.CDS.4808.
- CDP-1,2-diisohexadecanoylglycerol (14-methyl-pentadecanoyl, iso-C16) + L-serine → CMP + H+ + Phosphatidylserine (14-methyl-pentadecanoyl, iso-C16) in the cytosol. isohexadecanoyl-CDPdiacylglycerol-serine O-phosphatidyltransferase, encoded by g.24403.CDS.1249 or g.24403.CDS.5123.
- H+ + Phosphatidylserine (14-methyl-pentadecanoyl, iso-C16) → CO2 + Phosphatidylethanolamine (14-methyl-pentadecanoyl, iso-C16) in the cytosol. isohexadecanoyl-phosphatidylserine decarboxylase, encoded by g.24403.CDS.1428.
- Glycerol 3-phosphate + fa11coa, Iso-C17:0 CoA Isoheptadecanoyl-CoA → 1-isoheptadecanoyl-sn-glycerol 3-phosphate (15-methyl-hexadecanoyl, iso-C17) + CoA in the cytosol. isoheptadecanoyl-glycerol-3-phosphate O-acyltransferase, encoded by ((g.24403.CDS.2472)) or ((g.24403.CDS.4511) and (g.24403.CDS.5161)).
- 1-isoheptadecanoyl-sn-glycerol 3-phosphate (15-methyl-hexadecanoyl, iso-C17) + fa11coa, Iso-C17:0 CoA Isoheptadecanoyl-CoA → CoA + 1,2-diisoheptadecanoyl-sn-glycerol 3-phosphate (15-methyl-hexadecanoyl, iso-C17) in the cytosol. isoheptadecanoyl-1-acylglycerol-3-phosphate O-acyltransferase, encoded by g.24403.CDS.1304 or g.24403.CDS.2648 or g.24403.CDS.2086 or g.24403.CDS.4772.
- CTP + H+ + 1,2-diisoheptadecanoyl-sn-glycerol 3-phosphate (15-methyl-hexadecanoyl, iso-C17) → CDP-1,2-diisoheptadecanoylglycerol (15-methyl-hexadecanoyl, iso-C17) + Diphosphate in the cytosol. isoheptadecanoyl-phosphatidate cytidylyltransferase, encoded by g.24403.CDS.2791 or g.24403.CDS.2079.
- CDP-1,2-diisoheptadecanoylglycerol (15-methyl-hexadecanoyl, iso-C17) + Glycerol 3-phosphate → CMP + H+ + Phosphatidylglycerophosphate (15-methyl-hexadecanoyl, iso-C17) in the cytosol. isoheptadecanoyl-CDPdiacylglycerolsn-glycerol-3-phosphate 3-phosphatidyltransferase, encoded by g.24403.CDS.2475 or g.24403.CDS.204.
- H2O + Phosphatidylglycerophosphate (15-methyl-hexadecanoyl, iso-C17) → Phosphatidylglycerol (15-methyl-hexadecanoyl, iso-C17) + phosphate in the cytosol. isoheptadecanoyl-Phosphatidylglycerophosphate phosphohydrolase, encoded by g.24403.CDS.4808.
- CDP-1,2-diisoheptadecanoylglycerol (15-methyl-hexadecanoyl, iso-C17) + L-serine → CMP + H+ + Phosphatidylserine (15-methyl-hexadecanoyl, iso-C17) in the cytosol. isoheptadecanoyl-CDPdiacylglycerol-serine O-phosphatidyltransferase, encoded by g.24403.CDS.1249 or g.24403.CDS.5123.
- H+ + Phosphatidylserine (15-methyl-hexadecanoyl, iso-C17) → CO2 + Phosphatidylethanolamine (15-methyl-hexadecanoyl, iso-C17) in the cytosol. isoheptadecanoyl-phosphatidylserine decarboxylase, encoded by g.24403.CDS.1428.
- Glycerol 3-phosphate + NAD+ ⇌ Dihydroxyacetone phosphate + H+ + NADH in the cytosol. Glycerol-3-Phosphate Dehydrogenase (NAD) (EC 1.1.1.8, 1.1.1.94), encoded by ((g.24403.CDS.87)) or ((g.24403.CDS.87)).
- Dihydroxyacetone phosphate + H2O → glycerone + phosphate in the cytosol. Alkaline Phosphatase (EC 3.1.3, 3.1.3.1, 3.1.3.2), encoded by g.24403.CDS.651.
- Glycerol 3-phosphate + NADP+ ⇌ Dihydroxyacetone phosphate + H+ + NADPH in the cytosol. glycerol-3-phosphate dehydrogenase (NADP) (EC 1.1.1.94), encoded by ((g.24403.CDS.87)) or ((g.24403.CDS.87)).
- Glycerol 3-phosphate + Ubiquinone-8 → Dihydroxyacetone phosphate + Ubiquinol-8 in the cytosol. glycerol-3-phosphate dehydrogenase (ubiquinone-8), encoded by g.24403.CDS.2632.
- Glycerol 3-phosphate + Menaquinone 8 → Dihydroxyacetone phosphate + Menaquinol 8 in the cytosol. glycerol-3-phosphate dehydrogenase (menaquinone-8), encoded by g.24403.CDS.2632.
- 2-Demethylmenaquinone 8 + Glycerol 3-phosphate → 2-Demethylmenaquinol 8 + Dihydroxyacetone phosphate in the cytosol. glycerol-3-phosphate dehydrogenase (demethylmenaquinone-8) (EC 1.1.99.5), encoded by g.24403.CDS.2632.
- FAD + Glycerol 3-phosphate → Dihydroxyacetone phosphate + FADH2 in the cytosol. glycerol 3 phosphate dehydrogenase FAD irreversible, encoded by g.24403.CDS.2632.
- CDP-1,2-ditetradecanoylglycerol + L-serine → CMP + H+ + phosphatidylserine (ditetradecanoyl, n-C14:0) in the cytosol. Phosphatidylserine syntase (n-C14:0), encoded by g.24403.CDS.1249 or g.24403.CDS.5123.
- H+ + phosphatidylserine (ditetradecanoyl, n-C14:0) → CO2 + phosphatidylethanolamine (ditetradecanoyl, n-C14:0) in the cytosol. Phosphatidylserine decarboxylase (n-C14:0), encoded by g.24403.CDS.1428.
- 1,2-Diacyl-sn-glycerol (didodecanoyl, n-C12:0) + ATP → ADP + H+ + 1,2-didodecanoyl-sn-glycerol 3-phosphate in the cytosol. diacylglycerol kinase (n-C12:0), encoded by g.24403.CDS.4707.
- 1,2-Diacyl-sn-glycerol (ditetradecanoyl, n-C14:0) + ATP → ADP + H+ + 1,2-ditetradecanoyl-sn-glycerol 3-phosphate in the cytosol. diacylglycerol kinase (n-C14:0), encoded by g.24403.CDS.4707.
- 1,2-Diacyl-sn-glycerol (ditetradec-7-enoyl, n-C14:1) + ATP → ADP + H+ + 1,2-ditetradec-7-enoyl-sn-glycerol 3-phosphate in the cytosol. diacylglycerol kinase (n-C14:1), encoded by g.24403.CDS.4707.
- 1,2-Diacyl-sn-glycerol (dihexadecanoyl, n-C16:0) + ATP → ADP + H+ + 1,2-dihexadecanoyl-sn-glycerol 3-phosphate in the cytosol. diacylglycerol kinase (n-C16:0) (EC 2.7.1.107), encoded by g.24403.CDS.4707.
- 1,2-Diacyl-sn-glycerol (dihexadec-9-enoyl, n-C16:1) + ATP → ADP + H+ + 1,2-dihexadec-9-enoyl-sn-glycerol 3-phosphate in the cytosol. diacylglycerol kinase (n-C16:1), encoded by g.24403.CDS.4707.
- 1,2-Diacyl-sn-glycerol (dioctadecanoyl, n-C18:0) + ATP → ADP + H+ + 1,2-dioctadecanoyl-sn-glycerol 3-phosphate in the cytosol. diacylglycerol kinase (n-C18:0), encoded by g.24403.CDS.4707.
- 1,2-Diacyl-sn-glycerol (dioctadec-11-enoyl, n-C18:1) + ATP → ADP + H+ + 1,2-dioctadec-11-enoyl-sn-glycerol 3-phosphate in the cytosol. diacylglycerol kinase (n-C18:1), encoded by g.24403.CDS.4707.
- sn-Glycero-3-phosphocholine + H2O → Choline + Glycerol 3-phosphate + H+ in the cytosol. Glycerophosphodiester Phosphodiesterase (Glycerophosphocholine) (EC 3.1.4.2, 3.1.4.46), encoded by g.24403.CDS.4286.
- 1,2-Dianteisoheptadecanoyl-sn-glycerol + ATP → ADP + H+ + 1,2-dianteisoheptadecanoyl-sn-glycerol 3-phosphate (14-methyl-hexadecanoyl, anteiso-C17) in the cytosol. anteisoheptadecanoyl-Diacylglycerol kinase, encoded by g.24403.CDS.4707.
- 1,2-Dianteisopentadecanoyl-sn-glycerol + ATP → ADP + H+ + 1,2-dianteisopentadecanoyl-sn-glycerol 3-phosphate (12-methyl-tetradecanoyl, anteiso-C15) in the cytosol. anteisopentadecanoyl-Diacylglycerol kinase, encoded by g.24403.CDS.4707.
- 1,2-Diisoheptadecanoyl-sn-glycerol + ATP → ADP + H+ + 1,2-diisoheptadecanoyl-sn-glycerol 3-phosphate (15-methyl-hexadecanoyl, iso-C17) in the cytosol. isoheptadecanoyl-Diacylglycerol kinase, encoded by g.24403.CDS.4707.
- 1,2-Diisohexadecanoyl-sn-glycerol + ATP → ADP + H+ + 1,2-diisohexadecanoyl-sn-glycerol 3-phosphate (14-methyl-pentadecanoyl, iso-C16) in the cytosol. isohexadecanoyl-Diacylglycerol kinase, encoded by g.24403.CDS.4707.
- 1,2-Diisopentadecanoyl-sn-glycerol + ATP → ADP + H+ + 1,2-diisopentadecanoyl-sn-glycerol 3-phosphate (13-methyl-tetradecanoyl, iso-C15) in the cytosol. isopentadecanoyl-Diacylglycerol kinase, encoded by g.24403.CDS.4707.
- 1,2-Diisotetradecanoyl-sn-glycerol + ATP → ADP + H+ + 1,2-diisotetradecanoyl-sn-glycerol 3-phosphate (12-methyl-tridecanoyl, iso-C14) in the cytosol. isotetradecanoyl-Diacylglycerol kinase, encoded by g.24403.CDS.4707.
- 1-Acyl-sn-glycero-3-phosphoethanolamine (n-C12:0) + H2O → laurate + sn-Glycero-3-phosphoethanolamine + H+ in the cytosol. Lysophospholipase L1 (2-acylglycerophosphoethanolamine, n-C12:0), encoded by g.24403.CDS.1765 or g.24403.CDS.619.
- sn-Glycero-3-phosphoethanolamine + H2O → Ethanolamine + Glycerol 3-phosphate + H+ in the cytosol. Glycerophosphodiester phosphodiesterase (Glycerophosphoethanolamine) (EC 3.1.4.2, 3.1.4.46), encoded by g.24403.CDS.4286.
- 1-Acyl-sn-glycero-3-phosphoethanolamine (n-C14:0) + H2O → sn-Glycero-3-phosphoethanolamine + H+ + tetradecanoate (n-C14:0) in the cytosol. Lysophospholipase L1 (2-acylglycerophosphoethanolamine, n-C14:0), encoded by g.24403.CDS.619 or g.24403.CDS.1765.
- 1-Acyl-sn-glycero-3-phosphoethanolamine (n-C14:1) + H2O → sn-Glycero-3-phosphoethanolamine + H+ + tetradecenoate (n-C14:1) in the cytosol. Lysophospholipase L1 (2-acylglycerophosphoethanolamine, n-C14:1), encoded by g.24403.CDS.1765 or g.24403.CDS.619.
- 1-Acyl-sn-glycero-3-phosphoethanolamine (n-C16:0) + H2O → sn-Glycero-3-phosphoethanolamine + H+ + Hexadecanoate (n-C16:0) in the cytosol. Lysophospholipase L1 (2-acylglycerophosphoethanolamine, n-C16:0), encoded by g.24403.CDS.619 or g.24403.CDS.1765.
- 1-Acyl-sn-glycero-3-phosphoethanolamine (n-C16:1) + H2O → sn-Glycero-3-phosphoethanolamine + H+ + Hexadecenoate (n-C16:1) in the cytosol. Lysophospholipase L1 (2-acylglycerophosphoethanolamine, n-C16:1), encoded by g.24403.CDS.1765 or g.24403.CDS.619.
- 1-Acyl-sn-glycero-3-phosphoethanolamine (n-C18:0) + H2O → sn-Glycero-3-phosphoethanolamine + H+ + octadecanoate (n-C18:0) in the cytosol. Lysophospholipase L1 (2-acylglycerophosphoethanolamine, n-C18:0), encoded by g.24403.CDS.619 or g.24403.CDS.1765.
- 1-Acyl-sn-glycero-3-phosphoethanolamine (n-C18:1) + H2O → sn-Glycero-3-phosphoethanolamine + H+ + octadecenoate (n-C18:1) in the cytosol. Lysophospholipase L1 (2-acylglycerophosphoethanolamine, n-C18:1), encoded by g.24403.CDS.1765 or g.24403.CDS.619.
- 1-Acyl-sn-glycero-3-phosphoglycerol (n-C12:0) + H2O → laurate + Glycerophosphoglycerol + H+ in the cytosol. Lysophospholipase L1 (2-acylglycerophosphoglycerol, n-C12:0), encoded by g.24403.CDS.619 or g.24403.CDS.1765.
- Glycerophosphoglycerol + H2O → Glycerol 3-phosphate + Glycerol + H+ in the cytosol. Glycerophosphodiester phosphodiesterase (Glycerophosphoglycerol) (EC 3.1.4.46), encoded by g.24403.CDS.4286.
- 1-Acyl-sn-glycero-3-phosphoglycerol (n-C14:0) + H2O → Glycerophosphoglycerol + H+ + tetradecanoate (n-C14:0) in the cytosol. Lysophospholipase L1 (2-acylglycerophosphoglycerol, n-C14:0), encoded by g.24403.CDS.1765 or g.24403.CDS.619.
- 1-Acyl-sn-glycero-3-phosphoglycerol (n-C14:1) + H2O → Glycerophosphoglycerol + H+ + tetradecenoate (n-C14:1) in the cytosol. Lysophospholipase L1 (2-acylglycerophosphoglycerol, n-C14:1), encoded by g.24403.CDS.1765 or g.24403.CDS.619.
- 1-Acyl-sn-glycero-3-phosphoglycerol (n-C16:0) + H2O → Glycerophosphoglycerol + H+ + Hexadecanoate (n-C16:0) in the cytosol. Lysophospholipase L1 (2-acylglycerophosphoglycerol, n-C16:0), encoded by g.24403.CDS.1765 or g.24403.CDS.619.
- 1-Acyl-sn-glycero-3-phosphoglycerol (n-C16:1) + H2O → Glycerophosphoglycerol + H+ + Hexadecenoate (n-C16:1) in the cytosol. Lysophospholipase L1 (2-acylglycerophosphoglycerol, n-C16:1), encoded by g.24403.CDS.1765 or g.24403.CDS.619.
- 1-Acyl-sn-glycero-3-phosphoglycerol (n-C18:0) + H2O → Glycerophosphoglycerol + H+ + octadecanoate (n-C18:0) in the cytosol. Lysophospholipase L1 (2-acylglycerophosphoglycerol, n-C18:0), encoded by g.24403.CDS.619 or g.24403.CDS.1765.
- 1-Acyl-sn-glycero-3-phosphoglycerol (n-C18:1) + H2O → Glycerophosphoglycerol + H+ + octadecenoate (n-C18:1) in the cytosol. Lysophospholipase L1 (2-acylglycerophosphoglycerol, n-C18:1), encoded by g.24403.CDS.619 or g.24403.CDS.1765.
- 2-dodecanoyl-sn-glycerol 3-phosphate + H2O → laurate + Glycerol 3-phosphate + 2 H+ in the cytosol. Lysophospholipase L2 (2-acylglycerophosphotidate, n-C12:0) (EC 3.1.1.5), encoded by g.24403.CDS.619 or g.24403.CDS.1765.
- 2-tetradecanoyl-sn-glycerol 3-phosphate + H2O → Glycerol 3-phosphate + 2 H+ + tetradecanoate (n-C14:0) in the cytosol. Lysophospholipase L2 (2-acylglycerophosphotidate, n-C14:0) (EC 3.1.1.5), encoded by g.24403.CDS.619 or g.24403.CDS.1765.
- 2-tetradec-7-enoyl-sn-glycerol 3-phosphate + H2O → Glycerol 3-phosphate + 2 H+ + tetradecenoate (n-C14:1) in the cytosol. Lysophospholipase L2 (2-acylglycerophosphotidate, n-C14:1) (EC 3.1.1.5), encoded by g.24403.CDS.1765 or g.24403.CDS.619.
- 2-hexadecanoyl-sn-glycerol 3-phosphate + H2O → Glycerol 3-phosphate + 2 H+ + Hexadecanoate (n-C16:0) in the cytosol. Lysophospholipase L2 (2-acylglycerophosphotidate, n-C16:0) (EC 3.1.1.5), encoded by g.24403.CDS.1765 or g.24403.CDS.619.
- 2-hexadec-9-enoyl-sn-glycerol 3-phosphate + H2O → Glycerol 3-phosphate + 2 H+ + Hexadecenoate (n-C16:1) in the cytosol. Lysophospholipase L2 (2-acylglycerophosphotidate, n-C16:1), encoded by g.24403.CDS.619 or g.24403.CDS.1765.
- 2-octadecanoyl-sn-glycerol 3-phosphate + H2O → Glycerol 3-phosphate + 2 H+ + octadecanoate (n-C18:0) in the cytosol. Lysophospholipase L2 (2-acylglycerophosphotidate, n-C18:0) (EC 3.1.1.5), encoded by g.24403.CDS.1765 or g.24403.CDS.619.
- 2-octadec-11-enoyl-sn-glycerol 3-phosphate + H2O → Glycerol 3-phosphate + 2 H+ + octadecenoate (n-C18:1) in the cytosol. Lysophospholipase L2 (2-acylglycerophosphotidate, n-C18:1), encoded by g.24403.CDS.1765 or g.24403.CDS.619.
- 2-Acyl-sn-glycero-3-phosphoethanolamine (n-C12:0) + H2O → laurate + sn-Glycero-3-phosphoethanolamine + H+ in the cytosol. Lysophospholipase L2 (2-acylglycerophosphoethanolamine, n-C12:0), encoded by g.24403.CDS.1765 or g.24403.CDS.619.
- 2-Acyl-sn-glycero-3-phosphoethanolamine (n-C14:0) + H2O → sn-Glycero-3-phosphoethanolamine + H+ + tetradecanoate (n-C14:0) in the cytosol. Lysophospholipase L2 (2-acylglycerophosphoethanolamine, n-C14:0), encoded by g.24403.CDS.1765 or g.24403.CDS.619.
- 2-Acyl-sn-glycero-3-phosphoethanolamine (n-C14:1) + H2O → sn-Glycero-3-phosphoethanolamine + H+ + tetradecenoate (n-C14:1) in the cytosol. Lysophospholipase L2 (2-acylglycerophosphoethanolamine, n-C14:1), encoded by g.24403.CDS.1765 or g.24403.CDS.619.
- 2-Acyl-sn-glycero-3-phosphoethanolamine (n-C16:0) + H2O → sn-Glycero-3-phosphoethanolamine + H+ + Hexadecanoate (n-C16:0) in the cytosol. Lysophospholipase L2 (2-acylglycerophosphoethanolamine, n-C16:0) (EC 3.1.1.5), encoded by g.24403.CDS.619 or g.24403.CDS.1765.
- 2-Acyl-sn-glycero-3-phosphoethanolamine (n-C16:1) + H2O → sn-Glycero-3-phosphoethanolamine + H+ + Hexadecenoate (n-C16:1) in the cytosol. Lysophospholipase L2 (2-acylglycerophosphoethanolamine, n-C16:1), encoded by g.24403.CDS.619 or g.24403.CDS.1765.
- 2-Acyl-sn-glycero-3-phosphoethanolamine (n-C18:0) + H2O → sn-Glycero-3-phosphoethanolamine + H+ + octadecanoate (n-C18:0) in the cytosol. Lysophospholipase L2 (2-acylglycerophosphoethanolamine, n-C18:0) (EC 3.1.1.5), encoded by g.24403.CDS.1765 or g.24403.CDS.619.
- 2-Acyl-sn-glycero-3-phosphoethanolamine (n-C18:1) + H2O → sn-Glycero-3-phosphoethanolamine + H+ + octadecenoate (n-C18:1) in the cytosol. Lysophospholipase L2 (2-acylglycerophosphoethanolamine, n-C18:1), encoded by g.24403.CDS.1765 or g.24403.CDS.619.
- 2-Acyl-sn-glycero-3-phosphoglycerol (n-C12:0) + H2O → laurate + Glycerophosphoglycerol + H+ in the cytosol. Lysophospholipase L2 (2-acylglycerophosphoglycerol, n-C12:0), encoded by g.24403.CDS.1765 or g.24403.CDS.619.
- 2-Acyl-sn-glycero-3-phosphoglycerol (n-C14:0) + H2O → Glycerophosphoglycerol + H+ + tetradecanoate (n-C14:0) in the cytosol. Lysophospholipase L2 (2-acylglycerophosphoglycerol, n-C14:0), encoded by g.24403.CDS.619 or g.24403.CDS.1765.
- 2-Acyl-sn-glycero-3-phosphoglycerol (n-C14:1) + H2O → Glycerophosphoglycerol + H+ + tetradecenoate (n-C14:1) in the cytosol. Lysophospholipase L2 (2-acylglycerophosphoglycerol, n-C14:1), encoded by g.24403.CDS.1765 or g.24403.CDS.619.
- 2-Acyl-sn-glycero-3-phosphoglycerol (n-C16:0) + H2O → Glycerophosphoglycerol + H+ + Hexadecanoate (n-C16:0) in the cytosol. Lysophospholipase L2 (2-acylglycerophosphoglycerol, n-C16:0), encoded by g.24403.CDS.619 or g.24403.CDS.1765.
- 2-Acyl-sn-glycero-3-phosphoglycerol (n-C16:1) + H2O → Glycerophosphoglycerol + H+ + Hexadecenoate (n-C16:1) in the cytosol. Lysophospholipase L2 (2-acylglycerophosphoglycerol, n-C16:1), encoded by g.24403.CDS.1765 or g.24403.CDS.619.
- 2-Acyl-sn-glycero-3-phosphoglycerol (n-C18:0) + H2O → Glycerophosphoglycerol + H+ + octadecanoate (n-C18:0) in the cytosol. Lysophospholipase L2 (2-acylglycerophosphoglycerol, n-C18:0), encoded by g.24403.CDS.1765 or g.24403.CDS.619.
- 2-Acyl-sn-glycero-3-phosphoglycerol (n-C18:1) + H2O → Glycerophosphoglycerol + H+ + octadecenoate (n-C18:1) in the cytosol. Lysophospholipase L2 (2-acylglycerophosphoglycerol, n-C18:1), encoded by g.24403.CDS.1765 or g.24403.CDS.619.
- CTP + O-phosphonatoethanaminium(1-) + H+ → CDP-ethanolamine(1-) + Diphosphate in the cytosol. Phosphoethanolamine Cytidyltransferase (EC 2.7.7.14), encoded by g.24403.CDS.1601.